Cardiolipin Biosynthesis CL(18:4(6Z,9Z,12Z,15Z)/18:0/16:1(9Z)/16:0) (SMP0660048)

Organism: Rattus norvegicus
Category: Metabolite Pathway / Metabolic
Propagated by homology from SMP0219464

Summary:
Cardiolipin (CL) is an important component of the inner mitochondrial membrane where it constitutes about 20% of the total lipid composition. It is essential for the optimal function of numerous enzymes that are involved in mitochondrial energy metabolism (Wikipedia). Cardiolipin biosynthesis occurs mainly in the mitochondria, but there also exists an alternative synthesis route for CDP-diacylglycerol that takes place in the endoplasmic reticulum. This second route may supplement this pathway. All membrane-localized enzymes are coloured dark green in the image. First, dihydroxyacetone phosphate (or glycerone phosphate) from glycolysis is used by the cytosolic enzyme glycerol-3-phosphate dehydrogenase [NAD(+)] to synthesize sn-glycerol 3-phosphate. Second, the mitochondrial outer membrane enzyme glycerol-3-phosphate acyltransferase esterifies an acyl-group to the sn-1 position of sn-glycerol 3-phosphate to form 1-acyl-sn-glycerol 3-phosphate (lysophosphatidic acid or LPA). Third, the enzyme 1-acyl-sn-glycerol-3-phosphate acyltransferase converts LPA into phosphatidic acid (PA or 1,2-diacyl-sn-glycerol 3-phosphate) by esterifying an acyl-group to the sn-2 position of the glycerol backbone. PA is then transferred to the inner mitochondrial membrane to continue cardiolipin synthesis. Fourth, magnesium-dependent phosphatidate cytidylyltransferase catalyzes the conversion of PA into CDP-diacylglycerol. Fifth, CDP-diacylglycerol--glycerol-3-phosphate 3-phosphatidyltransferase synthesizes phosphatidylglycerophosphate (PGP). Sixth, phosphatidylglycerophosphatase and protein-tyrosine phosphatase dephosphorylates PGP to form phosphatidylglycerol (PG). Last, cardiolipin synthase catalyzes the synthesis of cardiolipin by transferring a phosphatidyl group from a second CDP-diacylglycerol to PG. It requires a divalent metal cation cofactor.

References:
PMID 15057822, PMID 22673903, PMID 15489334, PMID 15632090